# Phosphatidylethanolamine Biosynthesis PE(16:0/16:0) (SMP0071720, PW072736)

Organism: Arabidopsis thaliana
Category: Metabolite Pathway / Metabolic

## Description
Phosphatidylethanolamines (PE) are a class of phospholipids that incorporate a phosphoric acid headgroup into a diacylglycerol backbone. They are the second most abundant phospholipid in eukaryotic cell membranes, and contrary to phosphatidylcholine, it is concentrated with phosphatidylserine in the cell membrane's inner leaflet. In Arabidopsis thaliana, there exist two phosphatidylethanolamine biosynthesis pathways. The first pathway consists of mainly enzymes localized to either the cytosol or the cell membrane. Cell membrane-localized enzymes in this pathway are not drawn as such for clarity. Instead, they are indicated with a dark green colour and appear to be free floating in the cytosol. This first pathway begins with serine decarboxylase catalyzing the biosynthesis of ethanolamine from serine. It requires pyridoxal 5'-phosphate as a cofactor. Next, choline/ethanolamine kinase, localized to the cell membrane, catalyzes the conversion of ethanolamine to phosphoethanolamine. Then ethanolamine-phosphate cytidylyltransferase, localized to the mitochondria outer membrane, catalyzes the conversion of phosphoethanolamine to CDP-ethanolamine. Last, choline/ethanolaminephosphotransferase, localized to the cell membrane, catalyzes phosphatidylethanolamine CDP-ethanolamine, respectively. The second pathway consists of mainly enzymes localized to the endoplasmic reticulum membrane (also depicted in dark green in the image. Beginning in the cytosol, glycerol-3-phosphate dehydrogenase [NAD(+)] catalyzes the interconversion of glycerone phosphate (from glycolysis) and glycerol 3-phosphate. After glycerol 3-phosphate enters the endoplasmic reticulum, glycerol-3-phosphate acyltransferase esterifies the acyl-group from acyl-CoA to the sn-1 position of glycerol-3-phosphate. Third, 1-acyl-sn-glycerol-3-phosphate acyltransferase 2 catalyzes the conversion of lysophosphatidic acid (LPA or 1-acyl-sn-glycerol 3-phosphate) into phosphatidic acid (PA or 1,2-diacyl-sn-glycerol 3-phosphate) by incorporating an acyl moiety at the 2nd position. Fourth, phosphatidate cytidylyltransferase catalyzes the conversion of a 1,2-diacyl-sn-glycerol 3-phosphate into a CDP-diacylglycerol. It requires a magnesium ion as a cofactor. Fifth, CDP-diacylglycerol--serine O-phosphatidyltransferase catalyzes the synthesis of phosphatidylserine from L-serine and a CDP-diacylglycerol. Last, phosphatidylserine decarboxylase catalyzes the formation of phosphatidylethanolamine from phosphatidylserine. It requires pyruvate as a cofactor.

## Steps
1. Hydrogen Ion + L-Serine => Ethanolamine + Carbon dioxide; catalysed by serine decarboxylase (EMB1075); EC 4.1.1.-
2. Ethanolamine + Adenosine triphosphate => Adenosine diphosphate + Hydrogen Ion + O-Phosphoethanolamine; catalysed by choline/ethanolamine kinase (CK1); EC 2.7.1.82
3. Cytidine triphosphate + O-Phosphoethanolamine => CDP-Ethanolamine + Pyrophosphate; catalysed by ethanolamine-phosphate cytidylyltransferase (PECT1); EC 2.7.7.14
4. NADH + Dihydroxyacetone phosphate + Hydrogen Ion <=> NAD + Glycerol 3-phosphate; catalysed by glycerol-3-phosphate dehydrogenase [NAD(+)] (GPDHC1); EC 1.1.1.8
5. Transport: Glycerol 3-phosphate [Cytosol] => Glycerol 3-phosphate [Endoplasmic Reticulum]
6. Palmityl-CoA + Glycerol 3-phosphate => Coenzyme A + LPA(16:0/0:0); catalysed by glycerol-3-phosphate acyltransferase 1 (GPAT1)
7. Palmityl-CoA + LPA(16:0/0:0) => Coenzyme A + PA(16:0/16:0); catalysed by 1-acyl-sn-glycerol-3-phosphate acyltransferase 2 (LPAT2)
8. Cytidine triphosphate + PA(16:0/16:0) => Pyrophosphate + CDP-DG(16:0/16:0); catalysed by phosphatidate cytidylyltransferase 1 (CDS1)
9. L-Serine + CDP-DG(16:0/16:0) => Cytidine monophosphate + PS(16:0/16:0); catalysed by CDP-diacylglycerol--serine O-phosphatidyltransferase (PSS1)
10. PS(16:0/16:0) => PE(16:0/16:0) + Carbon dioxide; catalysed by phosphatidylserine decarboxylase proenzyme 3 (PSD3)
11. Transport: PE(16:0/16:0) [Endoplasmic Reticulum] => PE(16:0/16:0) [Cytosol]
12. PE(16:0/16:0) + Water => O-Phosphoethanolamine + DG(16:0/16:0/0:0); catalysed by non-specific phospholipase C4 (NPC4)
13. CDP-Ethanolamine + DG(16:0/16:0/0:0) => Cytidine monophosphate + PE(16:0/16:0); catalysed by choline/ethanolaminephosphotransferase 1 (AAPT1)
14. PE(16:0/16:0) + Water => Ethanolamine + PA(16:0/16:0); catalysed by phospholipase D alpha (PLDALPHA1)

## Linked pathways
Phosphatidylcholine Biosynthesis via O-Phosphoethanolamine; Glycolysis via Dihydroxyacetone phosphate

## Proteins
choline/ethanolamine kinase (CK1, Q9M9H6); serine decarboxylase (EMB1075, Q9MA74); phospholipase D alpha (PLDALPHA1, Q38882); phosphatidylserine decarboxylase proenzyme 3 (PSD3, A4GNA8); non-specific phospholipase C4 (NPC4, Q9SRQ7); choline/ethanolaminephosphotransferase 1 (AAPT1, O82567); ethanolamine-phosphate cytidylyltransferase (PECT1, Q9ZVI9); CDP-diacylglycerol--serine O-phosphatidyltransferase (PSS1, F4HXY7); 1-acyl-sn-glycerol-3-phosphate acyltransferase 2 (LPAT2, Q8LG50); phosphatidate cytidylyltransferase 1 (CDS1, O04928); glycerol-3-phosphate dehydrogenase [NAD(+)] (GPDHC1, O22216); glycerol-3-phosphate acyltransferase 1 (GPAT1, Q9SHJ5)

## Metabolites
Adenosine diphosphate; Adenosine triphosphate; CDP-DG(16:0/16:0); CDP-Ethanolamine; Carbon dioxide; Coenzyme A; Cytidine monophosphate; Cytidine triphosphate; DG(16:0/16:0/0:0); Dihydroxyacetone phosphate; Ethanolamine; Glycerol 3-phosphate; Hydrogen Ion; L-Serine; LPA(16:0/0:0); NAD; NADH; O-Phosphoethanolamine; PA(16:0/16:0); PE(16:0/16:0); PS(16:0/16:0); Palmityl-CoA; Pyrophosphate; Water

## References
PMID 21554450, PMID 15772283, PMID 22791820, PMID 23995083, PMID 15147879, PMID 11130712, PMID 27862469, PMID 14593172